Glutamate metabolism in an organism or community that the file does not name
Subsystem of 17_03182016 (cdanielmachado/kefir_paper), a genome-scale metabolic model of an organism or community that the file does not name. It holds 4 reactions and 4 genes.
The model file names no subsystems; reactions are grouped by the subsystem or pathway that their identifiers have in BiGG, VMH, KEGG or MetaCyc, so a group may be only a fragment of its pathway.

reaction | equation | compartment | EC | gene rule | PMID
UDPACGLP: UDP N acetylglucosamine diphosphorylase | N-Acetyl-D-glucosamine 1-phosphate + H+ + UTP <-> Diphosphate + UDP-N-acetyl-D-galactosamine | cytosol | 2.7.7.23 | - | -
GLNS: Glutamine synthetase | ATP + L-Glutamate + Ammonium -> ADP + L-Glutamine + H+ + Phosphate | cytosol | 6.3.1.2 | PROKKA_02231 | -
GLUSy: Glutamate synthase (NADPH) | 2-Oxoglutarate + L-Glutamine + H+ + NADPH -> 2 L-Glutamate + NADP+ | cytosol | 1.4.1.13 | PROKKA_01147 and PROKKA_01148 | -
GLUDC: Glutamate Decarboxylase | L-Glutamate + H+ -> 4-Aminobutanoate + CO2 | cytosol | 4.1.1.15 | PROKKA_01143 | -